One subsystem of Model Exported from COBRA Toolbox (rangel10/tesis-repo), a genome-scale metabolic model of Saccharomyces cerevisiae S288C: 49 reactions and 32 genes.

- Ergosta 5 7 22 24 28 tetraen 3beta ol + H+ + NADPH -> Ergosterol + NADP+ in the endoplasmic reticulum. C s24 sterol reductase  endoplamic reticular (EC 1.3.1.71), encoded by ERG4 [YGL012W].
- 0.01 Episterol ester yeast specific + H2O -> 0.01 Episterol + H+ + 0.02 Hexadecanoate (n-C16:0) + 0.655 Hexadecenoate (n-C16:1) + 0.01 Hexacosanoate n C260 + 0.03 Octadecanoate (n-C18:0) + 0.27 Octadecenoate (n-C18:1) + 0.015 Tetradecanoate (n-C14:0) in the extracellular space. Episterol ester hydrolase  yeast specific  extracellular, encoded by YEH2 [YLR020C].
- 0.01 Ergosterol ester yeast specific + H2O -> 0.01 Ergosterol + H+ + 0.02 Hexadecanoate (n-C16:0) + 0.655 Hexadecenoate (n-C16:1) + 0.01 Hexacosanoate n C260 + 0.03 Octadecanoate (n-C18:0) + 0.27 Octadecenoate (n-C18:1) + 0.015 Tetradecanoate (n-C14:0) in the extracellular space. Ergosterol ester hydrolase  yeast specific  extracellular, encoded by YEH2 [YLR020C].
- 0.01 Fecosterol ester yeast specific + H2O -> 0.01 Fecosterol + H+ + 0.02 Hexadecanoate (n-C16:0) + 0.655 Hexadecenoate (n-C16:1) + 0.01 Hexacosanoate n C260 + 0.03 Octadecanoate (n-C18:0) + 0.27 Octadecenoate (n-C18:1) + 0.015 Tetradecanoate (n-C14:0) in the extracellular space. Fecosterol ester hydrolase  yeast specific  extracellular, encoded by YEH2 [YLR020C].
- CoA + R Mevalonate + 2 NADP+ <-> 2 H+ + Hydroxymethylglutaryl CoA + 2 NADPH in the cytoplasm. Hydroxymethylglutaryl CoA reductase (EC 1.1.1.34), encoded by HMG2 [YLR450W] or HMG1 [YML075C].
- CoA + H+ + Hydroxymethylglutaryl CoA <-> Acetoacetyl-CoA + Acetyl-CoA + H2O in the cytoplasm. Hydroxymethylglutaryl CoA synthase (EC 2.3.3.10), encoded by ERG13 [YML126C].
- CoA + H+ + Hydroxymethylglutaryl CoA <-> Acetoacetyl-CoA + Acetyl-CoA + H2O in the mitochondrion. Hydroxymethylglutaryl CoA synthase  mitochondrial (EC 2.3.3.10), encoded by ERG13 [YML126C].
- H2O + 0.01 Lanosterol ester yeast specific -> H+ + 0.02 Hexadecanoate (n-C16:0) + 0.655 Hexadecenoate (n-C16:1) + 0.01 Hexacosanoate n C260 + 0.01 Lanosterol + 0.03 Octadecanoate (n-C18:0) + 0.27 Octadecenoate (n-C18:1) + 0.015 Tetradecanoate (n-C14:0) in the extracellular space. Lanosterol ester hydrolase  yeast specific  extracellular, encoded by YEH2 [YLR020C].
- S Squalene 2 3 epoxide -> Lanosterol in the cytoplasm. Lanosterol synthase (EC 5.4.99.7), encoded by ERG7 [YHR072W].
- 0.655 Hexadecenoyl-CoA (n-C16:1CoA) + 0.01 Hexacosanoyl CoA n C260CoA + 0.01 Lanosterol + 0.27 Octadecenoyl-CoA (n-C18:1CoA) + 0.02 Palmitoyl-CoA (n-C16:0CoA) + 0.03 Stearoyl-CoA (n-C18:0CoA) + 0.015 Tetradecanoyl-CoA (n-C14:0CoA) -> CoA + 0.01 Lanosterol ester yeast specific in the cytoplasm. Acyl CoAlanosterol acyltransferase  yeast specific, encoded by ARE1 [YCR048W].
- H2O + 0.01 Lanosterol ester yeast specific -> H+ + 0.02 Hexadecanoate (n-C16:0) + 0.655 Hexadecenoate (n-C16:1) + 0.01 Hexacosanoate n C260 + 0.01 Lanosterol + 0.03 Octadecanoate (n-C18:0) + 0.27 Octadecenoate (n-C18:1) + 0.015 Tetradecanoate (n-C14:0) in the cytoplasm. Lanosterol ester hydrolase  yeast specific, encoded by TGL1 [YKL140W] or YEH1 [YLL012W].
- 2 H+ + Lanosterol + 3 NADPH + 3 O2 -> 4 4 dimethylcholesta 8 14 24 trienol + Formate + 4 H2O + 3 NADP+ in the cytoplasm. Cytochrome P450 lanosterol 14 alpha demethylase  NADP, encoded by ERG11 [YHR007C] and NCP1 [YHR042W].
- 4 4 dimethylcholesta 8 14 24 trienol + H+ + NADPH -> 4 4 dimethylzymosterol + NADP+ in the cytoplasm. C 14 sterol reductase, encoded by ERG24 [YNL280C].
- 4 4 dimethylzymosterol + 3 H+ + 3 NADPH + 3 O2 -> 4 Methylzymosterol intermediate 1 + 4 H2O + 3 NADP+ in the cytoplasm. C 4 sterol methyl oxidase  4 4 dimethylzymosterol, encoded by ERG25 [YGR060W].
- 4 Methylzymosterol intermediate 1 + NAD+ -> 4 Methylzymosterol intermediate 2 + CO2 + H+ + NADH in the cytoplasm. C 3 sterol dehydrogenase  4 methylzymosterol (EC 5.3.3.1), encoded by ERG26 [YGL001C].
- 4 Methylzymosterol intermediate 2 + H+ + NADPH -> 4 methylzymosterol + NADP+ in the cytoplasm. C 3 sterol keto reductase  4 methylzymosterol (EC 1.1.1.270), encoded by ERG27 [YLR100W].
- 4 methylzymosterol + 3 H+ + 3 NADPH + 3 O2 -> 4 H2O + 3 NADP+ + Zymosterol intermediate 1 in the cytoplasm. C 4 sterol methyl oxidase  4 methylzymosterol, encoded by ERG25 [YGR060W].
- NAD+ + Zymosterol intermediate 1 -> CO2 + H+ + NADH + Zymosterol intermediate 2 in the cytoplasm. C 3 sterol dehydrogenase  zymosterol (EC 5.3.3.1), encoded by ERG26 [YGL001C].
- H+ + NADPH + Zymosterol intermediate 2 -> NADP+ + Zymosterol in the cytoplasm. C 3 sterol keto reductase  zymosterol, encoded by ERG27 [YLR100W].
- S-Adenosyl-L-methionine + O2 + Zymosterol -> S-Adenosyl-L-homocysteine + Ergosta 5 7 22 24 28 tetraen 3beta ol + 2 H2O + H+ in the cytoplasm. Cholestenol delta isomerase  lumped reaction (EC 5.3.3.5), no gene assigned.
- S-Adenosyl-L-methionine + Zymosterol -> S-Adenosyl-L-homocysteine + Fecosterol + H+ in the cytoplasm. S adenosyl methionine delta 24 sterol c methyltransferase (EC 2.1.1.41), encoded by ERG6 [YML008C].
- Fecosterol -> Episterol in the cytoplasm. C 8 sterol isomerase, encoded by ERG2 [YMR202W].
- Episterol + H+ + NADPH + O2 -> Ergosta 5 7 24 28 trienol + 2 H2O + NADP+ in the cytoplasm. C 5 sterol desaturase, encoded by ERG3 [YLR056W].
- Ergosta 5 7 24 28 trienol + H+ + NADPH + O2 -> Ergosta 5 7 22 24 28 tetraen 3beta ol + 2 H2O + NADP+ in the cytoplasm. C 22 sterol desaturase  NADP, encoded by ERG5 [YMR015C] and NCP1 [YHR042W].
- Ergosta 5 7 24 28 trienol + H+ + NADH + O2 -> Ergosta 5 7 22 24 28 tetraen 3beta ol + 2 H2O + NAD+ in the cytoplasm. C 22 sterol desaturase  NAD, encoded by (CBR1 [YIL043C] and CYB5 [YNL111C] and ERG5 [YMR015C]) or (CYB5 [YNL111C] and ERG5 [YMR015C] and MCR1 [YKL150W]).
- 0.01 Episterol + 0.655 Hexadecenoyl-CoA (n-C16:1CoA) + 0.01 Hexacosanoyl CoA n C260CoA + 0.27 Octadecenoyl-CoA (n-C18:1CoA) + 0.02 Palmitoyl-CoA (n-C16:0CoA) + 0.03 Stearoyl-CoA (n-C18:0CoA) + 0.015 Tetradecanoyl-CoA (n-C14:0CoA) -> CoA + 0.01 Episterol ester yeast specific in the cytoplasm. Acyl CoAepisterol acyltransferase  yeast specific, encoded by ARE1 [YCR048W].
- 0.01 Episterol ester yeast specific + H2O -> 0.01 Episterol + H+ + 0.02 Hexadecanoate (n-C16:0) + 0.655 Hexadecenoate (n-C16:1) + 0.01 Hexacosanoate n C260 + 0.03 Octadecanoate (n-C18:0) + 0.27 Octadecenoate (n-C18:1) + 0.015 Tetradecanoate (n-C14:0) in the cytoplasm. Episterol ester hydrolase  yeast specific, encoded by YEH1 [YLL012W] or TGL1 [YKL140W].
- 0.01 Fecosterol + 0.655 Hexadecenoyl-CoA (n-C16:1CoA) + 0.01 Hexacosanoyl CoA n C260CoA + 0.27 Octadecenoyl-CoA (n-C18:1CoA) + 0.02 Palmitoyl-CoA (n-C16:0CoA) + 0.03 Stearoyl-CoA (n-C18:0CoA) + 0.015 Tetradecanoyl-CoA (n-C14:0CoA) -> CoA + 0.01 Fecosterol ester yeast specific in the cytoplasm. Acyl CoAfecosterol acyltransferase  yeast specific, encoded by ARE1 [YCR048W].
- 0.01 Fecosterol ester yeast specific + H2O -> 0.01 Fecosterol + H+ + 0.02 Hexadecanoate (n-C16:0) + 0.655 Hexadecenoate (n-C16:1) + 0.01 Hexacosanoate n C260 + 0.03 Octadecanoate (n-C18:0) + 0.27 Octadecenoate (n-C18:1) + 0.015 Tetradecanoate (n-C14:0) in the cytoplasm. Fecosterol ester hydrolase  yeast specific, encoded by TGL1 [YKL140W] or YEH1 [YLL012W].
- 0.655 Hexadecenoyl-CoA (n-C16:1CoA) + 0.01 Hexacosanoyl CoA n C260CoA + 0.27 Octadecenoyl-CoA (n-C18:1CoA) + 0.02 Palmitoyl-CoA (n-C16:0CoA) + 0.03 Stearoyl-CoA (n-C18:0CoA) + 0.015 Tetradecanoyl-CoA (n-C14:0CoA) + 0.01 Zymosterol -> CoA + 0.01 Zymosterol ester yeast specific in the cytoplasm. Acyl CoAzymosterol acyltransferase  yeast specific, encoded by ARE1 [YCR048W].
- H2O + 0.01 Zymosterol ester yeast specific -> H+ + 0.02 Hexadecanoate (n-C16:0) + 0.655 Hexadecenoate (n-C16:1) + 0.01 Hexacosanoate n C260 + 0.03 Octadecanoate (n-C18:0) + 0.27 Octadecenoate (n-C18:1) + 0.015 Tetradecanoate (n-C14:0) + 0.01 Zymosterol in the cytoplasm. Zymosterol ester hydrolase  yeast specific, encoded by TGL1 [YKL140W] or YEH1 [YLL012W].
- 2 H+ + Lanosterol + 3 NADH + 3 O2 -> 4 4 dimethylcholesta 8 14 24 trienol + Formate + 4 H2O + 3 NAD+ in the cytoplasm. Cytochrome P450 lanosterol 14 alpha demethylase  NAD, encoded by (CYB5 [YNL111C] and ERG11 [YHR007C] and MCR1 [YKL150W]) or (CBR1 [YIL043C] and CYB5 [YNL111C] and ERG11 [YHR007C]).
- ATP + R Mevalonate -> R 5 Phosphomevalonate + ADP + H+ in the cytoplasm. Mevalonate kinase  atp (EC 2.7.1.36), encoded by ERG12 [YMR208W].
- R 5 Phosphomevalonate + ATP -> R 5 Diphosphomevalonate + ADP in the cytoplasm. Phosphomevalonate kinase (EC 2.7.4.2), encoded by ERG8 [YMR220W].
- R 5 Diphosphomevalonate + ATP -> ADP + CO2 + Isopentenyl diphosphate + Phosphate in the cytoplasm. Diphosphomevalonate decarboxylase (EC 4.1.1.33), encoded by MVD1 [YNR043W].
- Dimethylallyl diphosphate + Isopentenyl diphosphate -> Geranyl diphosphate + Diphosphate in the cytoplasm. Dimethylallyltranstransferase (EC 2.5.1.1), encoded by ERG20 [YJL167W].
- Geranyl diphosphate + Isopentenyl diphosphate -> Farnesyl diphosphate + Diphosphate in the cytoplasm. Geranyltranstransferase (EC 2.5.1.10), encoded by ERG20 [YJL167W].
- Farnesyl diphosphate + Isopentenyl diphosphate -> Geranylgeranyl diphosphate + Diphosphate in the cytoplasm. Farnesyltranstransferase (EC 2.5.1.29), encoded by BTS1 [YPL069C].
- 2 Farnesyl diphosphate + H+ + NADPH -> NADP+ + 2 Diphosphate + Squalene in the cytoplasm. Squalene synthase (EC 2.5.1.21), encoded by ERG9 [YHR190W].
- Isopentenyl diphosphate <-> Dimethylallyl diphosphate in the cytoplasm. Isopentenyl-diphosphate D-isomerase (EC 5.3.3.2), encoded by IDI1 [YPL117C].
- CTP + R Mevalonate -> R 5 Phosphomevalonate + CDP + H+ in the cytoplasm. Mevalonate kinase  ctp (EC 2.7.1.36), encoded by ERG12 [YMR208W].
- GTP + R Mevalonate -> R 5 Phosphomevalonate + GDP + H+ in the cytoplasm. Mevalonate kinase  gtp (EC 2.7.1.36), encoded by ERG12 [YMR208W].
- R Mevalonate + UTP -> R 5 Phosphomevalonate + H+ + UDP in the cytoplasm. Mevalonate kinase  utp (EC 2.7.1.36), encoded by ERG12 [YMR208W].
- H+ + NADPH + O2 + Squalene -> S Squalene 2 3 epoxide + H2O + NADP+ in the endoplasmic reticulum. Squalene epoxidase  endoplasmic reticular  NADP (EC 1.14.13.132, 1.14.14.17, 1.14.99.7), encoded by ERG1 [YGR175C] and NCP1 [YHR042W].
- H+ + NADH + O2 + Squalene -> S Squalene 2 3 epoxide + H2O + NAD+ in the endoplasmic reticulum. Squalene epoxidase  endoplasmic reticular  NAD, encoded by (CBR1 [YIL043C] and CYB5 [YNL111C] and ERG1 [YGR175C]) or (CYB5 [YNL111C] and ERG1 [YGR175C] and MCR1 [YKL150W]).
- H2O + 0.01 Zymosterol ester yeast specific -> H+ + 0.02 Hexadecanoate (n-C16:0) + 0.655 Hexadecenoate (n-C16:1) + 0.01 Hexacosanoate n C260 + 0.03 Octadecanoate (n-C18:0) + 0.27 Octadecenoate (n-C18:1) + 0.015 Tetradecanoate (n-C14:0) + 0.01 Zymosterol in the extracellular space. Zymosterol ester hydrolase  yeast specific  extracellular, encoded by YEH2 [YLR020C].
- 0.01 Ergosterol + 0.655 Hexadecenoyl-CoA (n-C16:1CoA) + 0.01 Hexacosanoyl CoA n C260CoA + 0.27 Octadecenoyl-CoA (n-C18:1CoA) + 0.02 Palmitoyl-CoA (n-C16:0CoA) + 0.03 Stearoyl-CoA (n-C18:0CoA) + 0.015 Tetradecanoyl-CoA (n-C14:0CoA) -> CoA + 0.01 Ergosterol ester yeast specific in the cytoplasm. Acyl CoAergosterol acyltransferase  yeast specific, encoded by ARE1 [YCR048W] or ARE2 [YNR019W].
- 0.01 Ergosterol ester yeast specific + H2O -> 0.01 Ergosterol + H+ + 0.02 Hexadecanoate (n-C16:0) + 0.655 Hexadecenoate (n-C16:1) + 0.01 Hexacosanoate n C260 + 0.03 Octadecanoate (n-C18:0) + 0.27 Octadecenoate (n-C18:1) + 0.015 Tetradecanoate (n-C14:0) in the cytoplasm. Ergosterol ester hydrolase  yeast specific, encoded by TGL1 [YKL140W] or YEH1 [YLL012W].
- Ergosterol + UDPglucose -> Ergosterol 3 beta D glucoside + H+ + UDP in the cytoplasm. UDP glucoseergosterol glucosyltransferase (EC 2.4.1.173), encoded by ATG26 [YLR189C].

Genes: ERG24, ERG5, NCP1, CBR1, CYB5, MCR1, ERG4, ERG26, ERG27, ERG25, ERG3, ERG2, ERG20, MVD1, ARE1, YEH1, TGL1, YEH2, ARE2, ATG26, BTS1, HMG2, HMG1, ERG13, IDI1, ERG11, ERG7, ERG12, ERG8, ERG6, ERG1, ERG9

Subsystem: Sterol Metabolism